One subsystem of SRR22360842_bin.8 (ParkinsonLab/Chicken_microbiome), a genome-scale metabolic model of an organism or community that the file does not name: 8 reactions and 2 genes.

reaction | equation | compartment | EC | gene rule | PMID
Isocitrate:NADP+ oxidoreductase (decarboxylating) | NADP + Isocitrate -> CO2 + NADPH + 2-Oxoglutarate | cytosol | 1.1.1.42 | k141_44087_2155_1223 | -
acetyl-CoA:oxaloacetate C-acetyltransferase (thioester-hydrolysing) | H2O + Oxaloacetate + Acetyl-CoA -> H+ + CoA + Citrate | cytosol | 2.3.3.3, 2.3.3.16, 2.3.3.1, 4.1.3.7 | k141_44087_3497_2166 | -
Isocitrate:NADP+ oxidoreductase (decarboxylating) | NADP + Isocitrate <-> H+ + NADPH + Oxalosuccinate | cytosol | 1.1.1.42 | k141_44087_2155_1223 | -
oxalosuccinate carboxy-lyase (2-oxoglutarate-forming) | H+ + Oxalosuccinate -> CO2 + 2-Oxoglutarate | cytosol | 1.1.1.42 | k141_44087_2155_1223 | -
Isocitrate:NADP+ oxidoreductase | NADP + D-threo-Isocitric acid <-> H+ + NADPH + Oxalosuccinate | cytosol | 1.1.1.42 | k141_44087_2155_1223 | -
Isocitrate:NADP+ oxidoreductase | NADP + D-erythro-Isocitric acid <-> H+ + NADPH + Oxalosuccinate | cytosol | 1.1.1.42 | k141_44087_2155_1223 | -
Isocitrate:NADP+ oxidoreductase (decarboxylating) | NADP + D-threo-Isocitric acid -> CO2 + NADPH + 2-Oxoglutarate | cytosol | 1.1.1.42 | k141_44087_2155_1223 | -
Isocitrate:NADP+ oxidoreductase (decarboxylating) | NADP + D-erythro-Isocitric acid -> CO2 + NADPH + 2-Oxoglutarate | cytosol | 1.1.1.42 | k141_44087_2155_1223 | -

Genes: k141_44087_2155_1223, k141_44087_3497_2166

Subsystem: TCA cycle VI (Helicobacter)